One subsystem of 74426.0 (lanl/friendlyNets), a genome-scale metabolic model of Collinsella aerofaciens: 5 reactions and 9 genes.
The model file names no subsystems; reactions are grouped by the subsystem or pathway that their identifiers have in BiGG, VMH, KEGG or MetaCyc, so a group may be only a fragment of its pathway.

reaction | equation | compartment | EC | gene rule | PMID
dTTP:alpha-D-glucose-1-phosphate thymidylyltransferase | Glucose-1-phosphate + TTP => PPi + dTDPglucose | cytosol | 2.7.7.24 | WP_138114342.1 or WP_138114273.1 | -
dTDPglucose 4,6-hydro-lyase | dTDPglucose => H2O + dTDP-4-oxo-6-deoxy-D-glucose | cytosol | 4.2.1.46 | WP_055310686.1 or WP_138112325.1 or WP_138112306.1 or WP_138112523.1 | -
dTDP-4-dehydro-6-deoxy-D-glucose 3,5-epimerase | dTDP-4-oxo-6-deoxy-D-glucose <=> dTDP-4-oxo-L-rhamnose | cytosol | 5.1.3.13 | WP_138112737.1 or WP_138112308.1 | -
dTDP-6-deoxy-L-mannose:NADP+ 4-oxidoreductase | dTDP-rhamnose + NADP <=> NADPH + H+ + dTDP-4-oxo-L-rhamnose | cytosol | 1.1.1.133 | WP_138112737.1 or WP_138112308.1 | -
ATP:D-glucose 6-phosphotransferase | ATP + D-Glucose => ADP + H+ + D-glucose-6-phosphate | cytosol | 2.7.1.1, 2.7.1.2 | WP_229066796.1 | -

Subsystem: Streptomycin biosynthesis